Propanoate metabolism in Thermotoga maritima MSB8
Subsystem of Thermotoga_maritima_MSB8_SEED_model (Waschina/gapseqEval), a genome-scale metabolic model of Thermotoga maritima MSB8. It holds 7 reactions and 7 genes.
The model file names no subsystems; reactions are grouped by the subsystem or pathway that their identifiers have in BiGG, VMH, KEGG or MetaCyc, so a group may be only a fragment of its pathway.

1. (S)-2-Methyl-3-oxopropanoyl-CoA:pyruvate carboxyltransferase (rxn00678_c0), EC 2.1.3.1
   Pyruvate + D-methylmalonyl-CoA <=> Oxaloacetate + Propionyl-CoA  (cytosol_0)
   Genes: fig|243274.17.peg.1651

2. Malonyl CoA pyruvate carboxytransferase (rxn00258_c0), EC 2.1.3.1
   Pyruvate + Malonyl-CoA <=> Acetyl-CoA + Oxaloacetate  (cytosol_0)
   Genes: fig|243274.17.peg.1651

3. S methylmalonyl CoA carboxy lyase propanoyl CoA forming (rxn00672_c0), EC 4.1.1.41, 4.1.1.94, 7.2.4.3
   H+ + D-methylmalonyl-CoA => CO2 + Propionyl-CoA  (cytosol_0)
   Genes: fig|243274.17.peg.881 or fig|243274.17.peg.717

4. 3 oxopropanoate NADP plus oxidoreductase CoA malonylating (rxn00532_c0), EC 1.2.1.-, 1.2.1.18, 1.2.1.75
   NADP + CoA + 3-Oxopropanoate <=> NADPH + H+ + Malonyl-CoA  (cytosol_0)
   Genes: fig|243274.17.peg.1531

5. glycerone phosphate phosphate lyase methylglyoxal forming (rxn00748_c0), EC 4.2.3.3
   Glycerone-phosphate => Phosphate + 2-Oxopropanal  (cytosol_0)
   Genes: fig|243274.17.peg.1190

6. ATP propanoate phosphotransferase (rxn00985_c0), EC 2.7.2.1, 2.7.2.15
   ATP + Propionate <=> ADP + Propionyl phosphate  (cytosol_0)
   Genes: fig|243274.17.peg.271

7. 2-Hydroxybutyrate:NAD+ oxidoreductase (rxn00741_c0), EC 1.1.1.27
   NAD + 2-Hydroxybutyrate <=> NADH + H+ + 2-Oxobutyrate  (cytosol_0)
   Genes: fig|243274.17.peg.1882

Genes: fig|243274.17.peg.1651, fig|243274.17.peg.881, fig|243274.17.peg.717, fig|243274.17.peg.1531, fig|243274.17.peg.1190, fig|243274.17.peg.271, fig|243274.17.peg.1882